Starch and sucrose metabolism in Saccharomyces cerevisiae S288C
Subsystem of The Consensus Genome-Scale Metabolic Model of Yeast (hongzhonglu/digital_cell_course), a genome-scale metabolic model of Saccharomyces cerevisiae S288C. It holds 8 reactions and 20 genes.

1. 1,3-beta-glucan synthase, EC 2.4.1.34
   UDP-D-glucose [cytoplasm] → (1->3)-beta-D-glucan [cell envelope] + H+ [cytoplasm] + UDP [cytoplasm]
   Genes: (RHO1 and FKS1) or (RHO1 and GSC2) or (RHO1 and FKS3)
   Evidence: PMID 7649185
   KEGG R03118; MetaNetX MNXR143499
   Note: MetaNetX ID curated (PR #220)

2. 1,6-beta-glucan synthase
   UDP-D-glucose [cytoplasm] → (1->6)-beta-D-glucan [cell envelope] + H+ [cytoplasm] + UDP [cytoplasm]
   Genes: SKN1 or KRE6
   Evidence: PMID 8321211

3. alpha,alpha-trehalose-phosphate synthase (UDP-forming), EC 2.4.1.15, 3.1.3.12
   D-glucose 6-phosphate + UDP-D-glucose → alpha,alpha-trehalose 6-phosphate + H+ + UDP  (cytoplasm)
   Genes: (TPS1 and TPS2 and TSL1) or (TPS1 and TPS2 and TPS3)
   Evidence: PMID 21623372
   KEGG R00836; MetaNetX MNXR143415
   Note: MetaNetX ID curated (PR #220)

4. trehalose-phosphatase, EC 2.4.1.15, 3.1.3.12
   alpha,alpha-trehalose 6-phosphate + H2O → phosphate + trehalose  (cytoplasm)
   Genes: (TPS1 and TPS2 and TSL1) or (TPS1 and TPS2 and TPS3)
   Evidence: PMID 21623372
   KEGG R02778; MetaNetX MNXR104926

5. exo-1,3-beta-glucan glucohydrase, EC 3.2.1.58, 3.2.1.6
   (1->3)-beta-D-glucan + H2O → D-glucose  (extracellular)
   Genes: EXG2 or BGL2 or EXG1 or DSE4 or SPR1
   Evidence: PMID 8458852
   KEGG R00308; MetaNetX MNXR106465

6. glycogen (starch) synthase, EC 2.4.1.11, 2.4.1.186
   UDP-D-glucose → glycogen + H+ + UDP  (cytoplasm)
   Genes: (GSY1 and GLG2) or (GSY1 and GLG1) or (GLG2 and GSY2) or (GLG1 and GSY2)
   Evidence: PMID 8900126
   MetaNetX MNXR143136
   Note: MetaNetX ID curated (PR #220) | model.S(610,399) curated (PR #222)

7. sucrose hydrolyzing enzyme, EC 3.2.1.26
   H2O + sucrose → D-fructose + D-glucose  (extracellular)
   Genes: SUC2
   KEGG R00801; MetaNetX MNXR104638

8. alpha-glucosidase, EC 3.2.1.20
   H2O + 6-O-alpha-D-glucopyranosyl-D-fructofuranose → D-fructose + D-glucose  (cytoplasm)
   MetaNetX MNXR130717
   Note: added after the Biolog update (PR #149); sabiork:11700;6-O-alpha-D-glucopyranosyl-D-fructofuranose_C Source

Genes: RHO1, FKS1, GSC2, FKS3, SKN1, KRE6, TPS1, TPS2, TSL1, TPS3, EXG2, BGL2, EXG1, DSE4, SPR1, GSY1, GLG2, GLG1, GSY2, SUC2